2702.519 (emmamglass/bacterialvaginosis_interactions): genome-scale metabolic model of Gardnerella vaginalis
File 2702.519.sbml in the GitHub repository emmamglass/bacterialvaginosis_interactions.

The model has 787 reactions, 857 metabolites and 393 genes. Metabolites by compartment: cytosol 756, extracellular 101.
The model file names no subsystems; reactions are grouped by the subsystem or pathway that their identifiers have in BiGG, VMH, KEGG or MetaCyc, so a group may be only a fragment of its pathway.

Subsystems (reactions, genes):
- Exchange and demand reactions: 102, 0
- Reactions with no subsystem: 88, 39
- Transport: 64, 0
- Purine metabolism: 61, 60
- Pyrimidine metabolism: 34, 35
- Fatty acid biosynthesis: 33, 5
- Metabolism of xenobiotics by cytochrome P450: 20, 2
- Glycolysis / Gluconeogenesis: 17, 24
- Cysteine and methionine metabolism: 15, 19
- Pentose phosphate pathway: 14, 20
- One carbon pool by folate: 14, 9
- Phenylalanine, tyrosine and tryptophan biosynthesis: 14, 16
- Arginine and proline metabolism: 13, 11
- Nicotinate and nicotinamide metabolism: 13, 16
- Glycine, serine and threonine metabolism: 12, 14
- Amino sugar and nucleotide sugar metabolism: 12, 10
- Pantothenate and CoA biosynthesis: 10, 7
- Biosynthesis of unsaturated fatty acids: 10, 1
- Alanine, aspartate and glutamate metabolism: 9, 13
- Starch and sucrose metabolism: 9, 13
- Terpenoid backbone biosynthesis: 9, 6
- Folate biosynthesis: 8, 4
- Peptidoglycan biosynthesis: 8, 6
- Ubiquinone and other terpenoid-quinone biosynthesis: 7, 5
- Porphyrin and chlorophyll metabolism: 7, 11
- Thiamine metabolism: 7, 5
- Phenylalanine metabolism: 6, 10
- Fructose and mannose metabolism: 6, 6
- Glycerophospholipid metabolism: 6, 5
- Drug metabolism - other enzymes: 6, 5
- Sphingolipid metabolism: 6, 4
- Tyrosine metabolism: 5, 5
- Galactose metabolism: 5, 7
- Propanoate metabolism: 5, 6
- Riboflavin metabolism: 5, 4
- Glycerolipid metabolism: 4, 6
- Streptomycin biosynthesis: 4, 6
- Selenocompound metabolism: 4, 12
- Valine, leucine and isoleucine degradation: 4, 3
- Pyruvate metabolism: 4, 4
- Butanoate metabolism: 4, 3
- Drug metabolism - cytochrome P450: 4, 2
- Carbon fixation in photosynthetic organisms: 3, 4
- Methane metabolism: 3, 3
- Lysine biosynthesis: 3, 6
- Nitrogen metabolism: 3, 6
- Vitamin B6 metabolism: 3, 2
- Glyoxylate and dicarboxylate metabolism: 3, 5
- Aminobenzoate degradation: 3, 3
- D-Glutamine and D-glutamate metabolism: 3, 5
- Taurine and hypotaurine metabolism: 3, 2
- Chloroalkane and chloroalkene degradation: 3, 4
- Valine, leucine and isoleucine biosynthesis: 3, 3
- Fatty Acid Degradation: 2, 3
- Fatty acid elongation: 2, 2
- Aminoacyl-tRNA biosynthesis: 2, 3
- Inositol phosphate metabolism: 2, 1
- Biotin metabolism: 2, 2
- Pentose and glucuronate interconversions: 2, 3
- Citrate cycle (TCA cycle): 2, 3
- Tryptophan metabolism: 2, 3
- Cyanoamino acid metabolism: 2, 1
- D-Alanine metabolism: 2, 4
- Naphthalene degradation: 2, 2
- Glutathione metabolism: 2, 1
- hypotaurine degradation: 2, 0
- Carotenoid biosynthesis: 2, 0
- pyoverdine I biosynthesis: 2, 0
- archaetidylserine and archaetidylethanolamine biosynthesis: 2, 0
- Glycosphingolipid biosynthesis - ganglio series: 1, 2
- Limonene and pinene degradation: 1, 1
- Caprolactam degradation: 1, 1
- superpathway of seleno-compound metabolism: 1, 2
- N-Glycan biosynthesis: 1, 2
- enterobacterial common antigen biosynthesis: 1, 1
- Styrene degradation: 1, 2
- Phenylpropanoid biosynthesis: 1, 1
- molybdenum cofactor biosynthesis: 1, 2
- base-degraded thiamine salvage: 1, 1
- Biosynthesis of ansamycins: 1, 2
- Histidine metabolism: 1, 2
- Steroid hormone biosynthesis: 1, 1
- Retinol metabolism: 1, 1
- Butirosin and neomycin biosynthesis: 1, 1
- S-methyl-5'-thioadenosine degradation III: 1, 1
- cyanate degradation: 1, 1
- Sulfur metabolism: 1, 1
- Synthesis and degradation of ketone bodies: 1, 1
- Chlorocyclohexane and chlorobenzene degradation: 1, 1
- lactose degradation II: 1, 1
- Ascorbate and aldarate metabolism: 1, 1
- beta-Alanine metabolism: 1, 0
- fructoselysine and psicoselysine degradation: 1, 0
- cellulose degradation I (cellulosome): 1, 0
- indole-3-acetate degradation: 1, 0
- phosphopantothenate biosynthesis III (archaebacteria): 1, 0
- poly(ribitol phosphate) wall teichoic acid biosynthesis I (B. subtilis): 1, 0
- L-methionine biosynthesis IV (archaea): 1, 0
- superpathway of ergosterol biosynthesis I: 1, 0
- 1,3-propanediol biosynthesis (engineered): 1, 0
- nitrogen fixation I (ferredoxin): 1, 0
- hydrogen production I: 1, 0
- iron reduction and absorption: 1, 0

Biomass reaction Biomass Reaction: 0.4 Protein biosynthesis + 0.15 RNA transcription + 0.05 DNA replication + 0.05 Lipid + 0.2 Cell Wall polymer + 0.2 Cofactor Pool + 20 H2O + 20 ATP => Biomass + 20 ADP + 20 Phosphate